# Cardiolipin Biosynthesis CL(10:0/a-15:0/17:0/i-17:0) (SMP0179629)

Organism: Homo sapiens
Category: Metabolic

## Description
Cardiolipin (CL) is an important component of the inner mitochondrial membrane where it constitutes about 20% of the total lipid composition. It is essential for the optimal function of numerous enzymes that are involved in mitochondrial energy metabolism (Wikipedia). Cardiolipin biosynthesis occurs mainly in the mitochondria, but there also exists an alternative synthesis route for CDP-diacylglycerol that takes place in the endoplasmic reticulum. This second route may supplement this pathway. All membrane-localized enzymes are coloured dark green in the image. First, dihydroxyacetone phosphate (or glycerone phosphate) from glycolysis is used by the cytosolic enzyme glycerol-3-phosphate dehydrogenase [NAD(+)] to synthesize sn-glycerol 3-phosphate. Second, the mitochondrial outer membrane enzyme glycerol-3-phosphate acyltransferase esterifies an acyl-group to the sn-1 position of sn-glycerol 3-phosphate to form 1-acyl-sn-glycerol 3-phosphate (lysophosphatidic acid or LPA). Third, the enzyme 1-acyl-sn-glycerol-3-phosphate acyltransferase converts LPA into phosphatidic acid (PA or 1,2-diacyl-sn-glycerol 3-phosphate) by esterifying an acyl-group to the sn-2 position of the glycerol backbone. PA is then transferred to the inner mitochondrial membrane to continue cardiolipin synthesis. Fourth, magnesium-dependent phosphatidate cytidylyltransferase catalyzes the conversion of PA into CDP-diacylglycerol. Fifth, CDP-diacylglycerol--glycerol-3-phosphate 3-phosphatidyltransferase synthesizes phosphatidylglycerophosphate (PGP). Sixth, phosphatidylglycerophosphatase and protein-tyrosine phosphatase dephosphorylates PGP to form phosphatidylglycerol (PG). Last, cardiolipin synthase catalyzes the synthesis of cardiolipin by transferring a phosphatidyl group from a second CDP-diacylglycerol to PG. It requires a divalent metal cation cofactor.

## References
PMID 16678169, PMID 21173190, PMID 22409430, PMID 16460752, PMID 24549054, PMID 7772607, PMID 14702039, PMID 17974005